Leucine Degradation and HMG-CoA Metabolism in Listeria monocytogenes EGD
Subsystem of Listeria monocytogenes EGD-e SEED model (ModelSEED/ProjectNotebooks), a genome-scale metabolic model of Listeria monocytogenes EGD. It holds 4 reactions and 4 genes.

1. L-Leucine:2-oxoglutarate aminotransferase, EC 2.6.1.6
   2-Oxoglutarate + L-Leucine <=> L-Glutamate + 4MOP  (cytosol)
   Genes: peg.970

2. rxn07432, EC 1.2.4.4
   TPP + H+ + 4MOP => CO2 + 3-Methyl-1-hydroxybutyl-TPP  (cytosol)
   Genes: peg.1364 and peg.1365

3. rxn07433, EC 1.2.4.4
   Lipoamide + 3-Methyl-1-hydroxybutyl-TPP <=> TPP + S-(3-Methylbutanoyl)-dihydrolipoamide-E  (cytosol)
   Genes: peg.1364 and peg.1365

4. 3-methylbutanoyl-CoA:enzyme N6-(dihydrolipoyl)lysine, EC 2.3.1.168
   Dihydrolipoamide + Isovaleryl-CoA <=> CoA + S-(3-Methylbutanoyl)-dihydrolipoamide-E  (cytosol)
   Genes: peg.1366